# Fatty acid metabolism - Caenibius tardaugens
KEGG pathway ntd01212
Organism: Caenibius tardaugens (Prokaryotes > Bacteria > Alphaproteobacteria > Caenibius)
Genes are placed on KEGG's reference pathway by orthology. The organism may not use every step.
Class: Pathway map

Fatty acid biosynthesis, elongation (module M00083, complete in this genome)
1. Acetyl-[acyl-carrier protein] + Malonyl-[acyl-carrier protein] => Acetoacetyl-[acp]. Acetyl-[acyl-carrier protein] + Malonyl-[acyl-carrier protein] <=> Acetoacetyl-[acp] + CO2 + Acyl-carrier protein (R04355, EC 2.3.1.179). Catalysed by 3-oxoacyl-[acyl-carrier-protein] synthase II: fabF (EGO55_15700).
2. Acetoacetyl-[acp] => (3R)-3-Hydroxybutanoyl-[acyl-carrier protein]. (3R)-3-Hydroxybutanoyl-[acyl-carrier protein] + NADP+ <=> Acetoacetyl-[acp] + NADPH + H+ (R04533, EC 1.1.1.100). Catalysed by 3-oxoacyl-[acyl-carrier protein] reductase: fabG (EGO55_01295), EGO55_04020, EGO55_06200, EGO55_14615, EGO55_15665.
3. (3R)-3-Hydroxybutanoyl-[acyl-carrier protein] => But-2-enoyl-[acyl-carrier protein]. (3R)-3-Hydroxybutanoyl-[acyl-carrier protein] <=> But-2-enoyl-[acyl-carrier protein] + H2O (R04428, EC 4.2.1.59). Catalysed by 3-hydroxyacyl-[acyl-carrier-protein] dehydratase: fabZ (EGO55_15465).
4. But-2-enoyl-[acyl-carrier protein] => Butyryl-[acp]. Butyryl-[acp] + NAD+ <=> But-2-enoyl-[acyl-carrier protein] + NADH + H+ (R04429, EC 1.3.1.9). Catalysed by enoyl-[acyl-carrier protein] reductase I: fabI (EGO55_08325), fabI (EGO55_18515); enoyl-[acyl-carrier protein] reductase II: EGO55_15970. Alternatively: Butyryl-[acp] + NADP+ <=> But-2-enoyl-[acyl-carrier protein] + NADPH + H+ (R04430, EC 1.3.1.10). Catalysed by enoyl-[acyl-carrier protein] reductase I: fabI.
5. Butyryl-[acp] + Malonyl-[acyl-carrier protein] => 3-Oxohexanoyl-[acp]. Butyryl-[acp] + Malonyl-[acyl-carrier protein] <=> 3-Oxohexanoyl-[acp] + CO2 + Acyl-carrier protein (R04952, EC 2.3.1.179). Catalysed by 3-oxoacyl-[acyl-carrier-protein] synthase II: fabF.
6. 3-Oxohexanoyl-[acp] => (3R)-3-Hydroxyhexanoyl-[acyl-carrier protein]. (3R)-3-Hydroxyhexanoyl-[acyl-carrier protein] + NADP+ <=> 3-Oxohexanoyl-[acp] + NADPH + H+ (R04953, EC 1.1.1.100). Catalysed by 3-oxoacyl-[acyl-carrier protein] reductase: fabG, EGO55_04020, EGO55_06200, EGO55_14615, EGO55_15665.
7. (3R)-3-Hydroxyhexanoyl-[acyl-carrier protein] => trans-Hex-2-enoyl-[acp]. (3R)-3-Hydroxyhexanoyl-[acyl-carrier protein] <=> trans-Hex-2-enoyl-[acp] + H2O (R04954, EC 4.2.1.59). Catalysed by 3-hydroxyacyl-[acyl-carrier-protein] dehydratase: fabZ.
8. trans-Hex-2-enoyl-[acp] => Hexanoyl-[acp]. Hexanoyl-[acp] + NAD+ <=> trans-Hex-2-enoyl-[acp] + NADH + H+ (R04955, EC 1.3.1.9). Catalysed by enoyl-[acyl-carrier protein] reductase I: fabI; enoyl-[acyl-carrier protein] reductase II: EGO55_15970. Alternatively: Hexanoyl-[acp] + NADP+ <=> trans-Hex-2-enoyl-[acp] + NADPH + H+ (R04956, EC 1.3.1.10). Catalysed by enoyl-[acyl-carrier protein] reductase I: fabI.
9. Hexanoyl-[acp] + Malonyl-[acyl-carrier protein] => 3-Oxooctanoyl-[acp]. Hexanoyl-[acp] + Malonyl-[acyl-carrier protein] <=> 3-Oxooctanoyl-[acp] + CO2 + Acyl-carrier protein (R04957, EC 2.3.1.179). Catalysed by 3-oxoacyl-[acyl-carrier-protein] synthase II: fabF.
10. 3-Oxooctanoyl-[acp] => (3R)-3-Hydroxyoctanoyl-[acyl-carrier protein]. (3R)-3-Hydroxyoctanoyl-[acyl-carrier protein] + NADP+ <=> 3-Oxooctanoyl-[acp] + NADPH + H+ (R04536, EC 1.1.1.100). Catalysed by 3-oxoacyl-[acyl-carrier protein] reductase: fabG, EGO55_04020, EGO55_06200, EGO55_14615, EGO55_15665.
11. (3R)-3-Hydroxyoctanoyl-[acyl-carrier protein] => trans-Oct-2-enoyl-[acp]. (3R)-3-Hydroxyoctanoyl-[acyl-carrier protein] <=> trans-Oct-2-enoyl-[acp] + H2O (R04537, EC 4.2.1.59). Catalysed by 3-hydroxyacyl-[acyl-carrier-protein] dehydratase: fabZ.
12. trans-Oct-2-enoyl-[acp] => Octanoyl-[acp]. Octanoyl-[acp] + NAD+ <=> trans-Oct-2-enoyl-[acp] + NADH + H+ (R04958, EC 1.3.1.9). Catalysed by enoyl-[acyl-carrier protein] reductase I: fabI; enoyl-[acyl-carrier protein] reductase II: EGO55_15970. Alternatively: Octanoyl-[acp] + NADP+ <=> trans-Oct-2-enoyl-[acp] + NADPH + H+ (R04959, EC 1.3.1.10). Catalysed by enoyl-[acyl-carrier protein] reductase I: fabI.
13. Octanoyl-[acp] + Malonyl-[acyl-carrier protein] => 3-Oxodecanoyl-[acp]. Octanoyl-[acp] + Malonyl-[acyl-carrier protein] <=> 3-Oxodecanoyl-[acp] + CO2 + Acyl-carrier protein (R04960, EC 2.3.1.179). Catalysed by 3-oxoacyl-[acyl-carrier-protein] synthase II: fabF.
14. 3-Oxodecanoyl-[acp] => (3R)-3-Hydroxydecanoyl-[acyl-carrier protein]. (3R)-3-Hydroxydecanoyl-[acyl-carrier protein] + NADP+ <=> 3-Oxodecanoyl-[acp] + NADPH (R04534, EC 1.1.1.100). Catalysed by 3-oxoacyl-[acyl-carrier protein] reductase: fabG, EGO55_04020, EGO55_06200, EGO55_14615, EGO55_15665.
15. (3R)-3-Hydroxydecanoyl-[acyl-carrier protein] => trans-Dec-2-enoyl-[acp]. (3R)-3-Hydroxydecanoyl-[acyl-carrier protein] <=> trans-Dec-2-enoyl-[acp] + H2O (R04535, EC 4.2.1.59). Catalysed by 3-hydroxyacyl-[acyl-carrier-protein] dehydratase: fabZ.
16. trans-Dec-2-enoyl-[acp] => Decanoyl-[acp]. Decanoyl-[acp] + NAD+ <=> trans-Dec-2-enoyl-[acp] + NADH + H+ (R04961, EC 1.3.1.9). Catalysed by enoyl-[acyl-carrier protein] reductase I: fabI; enoyl-[acyl-carrier protein] reductase II: EGO55_15970. Alternatively: Decanoyl-[acp] + NADP+ <=> trans-Dec-2-enoyl-[acp] + NADPH + H+ (R04962, EC 1.3.1.10). Catalysed by enoyl-[acyl-carrier protein] reductase I: fabI.
17. Decanoyl-[acp] + Malonyl-[acyl-carrier protein] => 3-Oxododecanoyl-[acp]. Decanoyl-[acp] + Malonyl-[acyl-carrier protein] <=> 3-Oxododecanoyl-[acp] + CO2 + Acyl-carrier protein (R04963, EC 2.3.1.179). Catalysed by 3-oxoacyl-[acyl-carrier-protein] synthase II: fabF.
18. 3-Oxododecanoyl-[acp] => (3R)-3-Hydroxydodecanoyl-[acyl-carrier protein]. (3R)-3-Hydroxydodecanoyl-[acyl-carrier protein] + NADP+ <=> 3-Oxododecanoyl-[acp] + NADPH + H+ (R04964, EC 1.1.1.100). Catalysed by 3-oxoacyl-[acyl-carrier protein] reductase: fabG, EGO55_04020, EGO55_06200, EGO55_14615, EGO55_15665.
19. (3R)-3-Hydroxydodecanoyl-[acyl-carrier protein] => trans-Dodec-2-enoyl-[acp]. (3R)-3-Hydroxydodecanoyl-[acyl-carrier protein] <=> trans-Dodec-2-enoyl-[acp] + H2O (R04965, EC 4.2.1.59). Catalysed by 3-hydroxyacyl-[acyl-carrier-protein] dehydratase: fabZ.
20. trans-Dodec-2-enoyl-[acp] => Dodecanoyl-[acyl-carrier protein]. Dodecanoyl-[acyl-carrier protein] + NAD+ <=> trans-Dodec-2-enoyl-[acp] + NADH + H+ (R04724, EC 1.3.1.9). Catalysed by enoyl-[acyl-carrier protein] reductase I: fabI; enoyl-[acyl-carrier protein] reductase II: EGO55_15970. Alternatively: Dodecanoyl-[acyl-carrier protein] + NADP+ <=> trans-Dodec-2-enoyl-[acp] + NADPH + H+ (R04725, EC 1.3.1.10). Catalysed by enoyl-[acyl-carrier protein] reductase I: fabI.
21. Dodecanoyl-[acyl-carrier protein] + Malonyl-[acyl-carrier protein] => 3-Oxotetradecanoyl-[acp]. Dodecanoyl-[acyl-carrier protein] + Malonyl-[acyl-carrier protein] <=> 3-Oxotetradecanoyl-[acp] + CO2 + Acyl-carrier protein (R04726, EC 2.3.1.179). Catalysed by 3-oxoacyl-[acyl-carrier-protein] synthase II: fabF.
22. 3-Oxotetradecanoyl-[acp] => (3R)-3-Hydroxytetradecanoyl-[acyl-carrier protein]. (3R)-3-Hydroxytetradecanoyl-[acyl-carrier protein] + NADP+ <=> 3-Oxotetradecanoyl-[acp] + NADPH + H+ (R04566, EC 1.1.1.100). Catalysed by 3-oxoacyl-[acyl-carrier protein] reductase: fabG, EGO55_04020, EGO55_06200, EGO55_14615, EGO55_15665.
23. (3R)-3-Hydroxytetradecanoyl-[acyl-carrier protein] => trans-Tetradec-2-enoyl-[acp]. (3R)-3-Hydroxytetradecanoyl-[acyl-carrier protein] <=> trans-Tetradec-2-enoyl-[acp] + H2O (R04568, EC 4.2.1.59). Catalysed by 3-hydroxyacyl-[acyl-carrier-protein] dehydratase: fabZ.
24. trans-Tetradec-2-enoyl-[acp] => Tetradecanoyl-[acp]. Tetradecanoyl-[acp] + NAD+ <=> trans-Tetradec-2-enoyl-[acp] + NADH + H+ (R04966, EC 1.3.1.9). Catalysed by enoyl-[acyl-carrier protein] reductase I: fabI; enoyl-[acyl-carrier protein] reductase II: EGO55_15970. Alternatively: Tetradecanoyl-[acp] + NADP+ <=> trans-Tetradec-2-enoyl-[acp] + NADPH + H+ (R04967, EC 1.3.1.10). Catalysed by enoyl-[acyl-carrier protein] reductase I: fabI.
25. Tetradecanoyl-[acp] + Malonyl-[acyl-carrier protein] => 3-Oxohexadecanoyl-[acp]. Tetradecanoyl-[acp] + Malonyl-[acyl-carrier protein] <=> 3-Oxohexadecanoyl-[acp] + CO2 + Acyl-carrier protein (R04968, EC 2.3.1.179). Catalysed by 3-oxoacyl-[acyl-carrier-protein] synthase II: fabF.
26. 3-Oxohexadecanoyl-[acp] => (3R)-3-Hydroxypalmitoyl-[acyl-carrier protein]. (3R)-3-Hydroxypalmitoyl-[acyl-carrier protein] + NADP+ <=> 3-Oxohexadecanoyl-[acp] + NADPH + H+ (R04543, EC 1.1.1.100). Catalysed by 3-oxoacyl-[acyl-carrier protein] reductase: fabG, EGO55_04020, EGO55_06200, EGO55_14615, EGO55_15665.
27. (3R)-3-Hydroxypalmitoyl-[acyl-carrier protein] => trans-Hexadec-2-enoyl-[acp]. (3R)-3-Hydroxypalmitoyl-[acyl-carrier protein] <=> trans-Hexadec-2-enoyl-[acp] + H2O (R04544, EC 4.2.1.59). Catalysed by 3-hydroxyacyl-[acyl-carrier-protein] dehydratase: fabZ.
28. trans-Hexadec-2-enoyl-[acp] => Hexadecanoyl-[acp]. Hexadecanoyl-[acp] + NAD+ <=> trans-Hexadec-2-enoyl-[acp] + NADH + H+ (R04969, EC 1.3.1.9). Catalysed by enoyl-[acyl-carrier protein] reductase I: fabI; enoyl-[acyl-carrier protein] reductase II: EGO55_15970. Alternatively: Hexadecanoyl-[acp] + NADP+ <=> trans-Hexadec-2-enoyl-[acp] + NADPH + H+ (R04970, EC 1.3.1.10). Catalysed by enoyl-[acyl-carrier protein] reductase I: fabI.

beta-Oxidation (module M00087, complete in this genome)
1. Palmitoyl-CoA => trans-Hexadec-2-enoyl-CoA. Palmitoyl-CoA + FAD <=> trans-Hexadec-2-enoyl-CoA + FADH2 (R01279, EC 1.3.8.7, 1.3.8.8). Catalysed by acyl-CoA dehydrogenase: EGO55_05650, EGO55_06395, EGO55_06615, EGO55_11530, EGO55_13925, EGO55_14280; long-chain-acyl-CoA dehydrogenase: EGO55_14330.
2. trans-Hexadec-2-enoyl-CoA <=> (S)-3-Hydroxyhexadecanoyl-CoA. (S)-3-Hydroxyhexadecanoyl-CoA <=> trans-Hexadec-2-enoyl-CoA + H2O (R04738, EC 4.2.1.17). Catalysed by enoyl-CoA hydratase: EGO55_12400; 3-hydroxyacyl-CoA dehydrogenase / enoyl-CoA hydratase / 3-hydroxybutyryl-CoA epimerase: EGO55_14325.
3. (S)-3-Hydroxyhexadecanoyl-CoA <=> 3-Oxopalmitoyl-CoA. (S)-3-Hydroxyhexadecanoyl-CoA + NAD+ <=> 3-Oxopalmitoyl-CoA + NADH + H+ (R04737, EC 1.1.1.35). Catalysed by 3-hydroxyacyl-CoA dehydrogenase / enoyl-CoA hydratase / 3-hydroxybutyryl-CoA epimerase: EGO55_14325; 3-hydroxyacyl-CoA dehydrogenase: EGO55_04535, EGO55_10070, EGO55_11525.
4. 3-Oxopalmitoyl-CoA <=> Tetradecanoyl-CoA + Acetyl-CoA. Tetradecanoyl-CoA + Acetyl-CoA <=> CoA + 3-Oxopalmitoyl-CoA (R03991, EC 2.3.1.16). Catalysed by acetyl-CoA acyltransferase: EGO55_05015, EGO55_13750, EGO55_13790.
5. Tetradecanoyl-CoA => trans-Tetradec-2-enoyl-CoA. Tetradecanoyl-CoA + FAD <=> trans-Tetradec-2-enoyl-CoA + FADH2 (R03990, EC 1.3.8.7, 1.3.8.8). Catalysed by acyl-CoA dehydrogenase: EGO55_05650, EGO55_06395, EGO55_06615, EGO55_11530, EGO55_13925, EGO55_14280; long-chain-acyl-CoA dehydrogenase: EGO55_14330.
6. trans-Tetradec-2-enoyl-CoA <=> (S)-3-Hydroxytetradecanoyl-CoA. (S)-3-Hydroxytetradecanoyl-CoA <=> trans-Tetradec-2-enoyl-CoA + H2O (R04740, EC 4.2.1.17). Catalysed by enoyl-CoA hydratase: EGO55_12400; 3-hydroxyacyl-CoA dehydrogenase / enoyl-CoA hydratase / 3-hydroxybutyryl-CoA epimerase: EGO55_14325.
7. (S)-3-Hydroxytetradecanoyl-CoA <=> 3-Oxotetradecanoyl-CoA. (S)-3-Hydroxytetradecanoyl-CoA + NAD+ <=> 3-Oxotetradecanoyl-CoA + NADH (R04739, EC 1.1.1.35). Catalysed by 3-hydroxyacyl-CoA dehydrogenase / enoyl-CoA hydratase / 3-hydroxybutyryl-CoA epimerase: EGO55_14325; 3-hydroxyacyl-CoA dehydrogenase: EGO55_04535, EGO55_10070, EGO55_11525.
8. 3-Oxotetradecanoyl-CoA <=> Lauroyl-CoA + Acetyl-CoA. Lauroyl-CoA + Acetyl-CoA <=> CoA + 3-Oxotetradecanoyl-CoA (R03858, EC 2.3.1.16). Catalysed by acetyl-CoA acyltransferase: EGO55_05015, EGO55_13750, EGO55_13790.
9. Lauroyl-CoA => 2-trans-Dodecenoyl-CoA. Lauroyl-CoA + FAD <=> 2-trans-Dodecenoyl-CoA + FADH2 (R03857, EC 1.3.8.7, 1.3.8.8). Catalysed by acyl-CoA dehydrogenase: EGO55_05650, EGO55_06395, EGO55_06615, EGO55_11530, EGO55_13925, EGO55_14280; long-chain-acyl-CoA dehydrogenase: EGO55_14330.
10. 2-trans-Dodecenoyl-CoA <=> (S)-3-Hydroxydodecanoyl-CoA. (S)-3-Hydroxydodecanoyl-CoA <=> 2-trans-Dodecenoyl-CoA + H2O (R04170, EC 4.2.1.17). Catalysed by enoyl-CoA hydratase: EGO55_12400; 3-hydroxyacyl-CoA dehydrogenase / enoyl-CoA hydratase / 3-hydroxybutyryl-CoA epimerase: EGO55_14325.
11. (S)-3-Hydroxydodecanoyl-CoA <=> 3-Oxododecanoyl-CoA. (S)-3-Hydroxydodecanoyl-CoA + NAD+ <=> 3-Oxododecanoyl-CoA + NADH + H+ (R04741, EC 1.1.1.35). Catalysed by 3-hydroxyacyl-CoA dehydrogenase / enoyl-CoA hydratase / 3-hydroxybutyryl-CoA epimerase: EGO55_14325; 3-hydroxyacyl-CoA dehydrogenase: EGO55_04535, EGO55_10070, EGO55_11525.
12. 3-Oxododecanoyl-CoA <=> Decanoyl-CoA + Acetyl-CoA. Decanoyl-CoA + Acetyl-CoA <=> CoA + 3-Oxododecanoyl-CoA (R04742, EC 2.3.1.16). Catalysed by acetyl-CoA acyltransferase: EGO55_05015, EGO55_13750, EGO55_13790.
13. Decanoyl-CoA => trans-Dec-2-enoyl-CoA. Decanoyl-CoA + FAD <=> trans-Dec-2-enoyl-CoA + FADH2 (R04754, EC 1.3.8.7, 1.3.8.8). Catalysed by acyl-CoA dehydrogenase: EGO55_05650, EGO55_06395, EGO55_06615, EGO55_11530, EGO55_13925, EGO55_14280; long-chain-acyl-CoA dehydrogenase: EGO55_14330.
14. trans-Dec-2-enoyl-CoA <=> (S)-Hydroxydecanoyl-CoA. (S)-Hydroxydecanoyl-CoA <=> trans-Dec-2-enoyl-CoA + H2O (R04744, EC 4.2.1.17). Catalysed by enoyl-CoA hydratase: EGO55_12400; 3-hydroxyacyl-CoA dehydrogenase / enoyl-CoA hydratase / 3-hydroxybutyryl-CoA epimerase: EGO55_14325.
15. (S)-Hydroxydecanoyl-CoA <=> 3-Oxodecanoyl-CoA. (S)-Hydroxydecanoyl-CoA + NAD+ <=> 3-Oxodecanoyl-CoA + NADH + H+ (R04743, EC 1.1.1.35). Catalysed by 3-hydroxyacyl-CoA dehydrogenase: EGO55_04535, EGO55_10070, EGO55_11525.
16. 3-Oxodecanoyl-CoA <=> Octanoyl-CoA + Acetyl-CoA. Octanoyl-CoA + Acetyl-CoA <=> CoA + 3-Oxodecanoyl-CoA (R03778, EC 2.3.1.16). Catalysed by acetyl-CoA acyltransferase: EGO55_05015, EGO55_13750, EGO55_13790.
17. Octanoyl-CoA => trans-Oct-2-enoyl-CoA. Octanoyl-CoA + FAD <=> trans-Oct-2-enoyl-CoA + FADH2 (R03777, EC 1.3.8.7, 1.3.8.8). Catalysed by acyl-CoA dehydrogenase: EGO55_05650, EGO55_06395, EGO55_06615, EGO55_11530, EGO55_13925, EGO55_14280; long-chain-acyl-CoA dehydrogenase: EGO55_14330.
18. trans-Oct-2-enoyl-CoA <=> (S)-3-Hydroxyoctanoyl-CoA. (S)-3-Hydroxyoctanoyl-CoA <=> trans-Oct-2-enoyl-CoA + H2O (R04746, EC 4.2.1.17). Catalysed by enoyl-CoA hydratase: EGO55_12400; 3-hydroxyacyl-CoA dehydrogenase / enoyl-CoA hydratase / 3-hydroxybutyryl-CoA epimerase: EGO55_14325.
19. (S)-3-Hydroxyoctanoyl-CoA <=> 3-Oxooctanoyl-CoA. (S)-3-Hydroxyoctanoyl-CoA + NAD+ <=> 3-Oxooctanoyl-CoA + NADH + H+ (R04745, EC 1.1.1.35). Catalysed by 3-hydroxyacyl-CoA dehydrogenase / enoyl-CoA hydratase / 3-hydroxybutyryl-CoA epimerase: EGO55_14325; 3-hydroxyacyl-CoA dehydrogenase: EGO55_04535, EGO55_10070, EGO55_11525.
20. 3-Oxooctanoyl-CoA <=> Hexanoyl-CoA + Acetyl-CoA. Hexanoyl-CoA + Acetyl-CoA <=> CoA + 3-Oxooctanoyl-CoA (R04747, EC 2.3.1.16). Catalysed by acetyl-CoA acyltransferase: EGO55_05015, EGO55_13750, EGO55_13790.
21. Hexanoyl-CoA => trans-Hex-2-enoyl-CoA. Hexanoyl-CoA + FAD <=> trans-Hex-2-enoyl-CoA + FADH2 (R04751, EC 1.3.8.7, 1.3.8.8). Catalysed by acyl-CoA dehydrogenase: EGO55_05650, EGO55_06395, EGO55_06615, EGO55_11530, EGO55_13925, EGO55_14280; long-chain-acyl-CoA dehydrogenase: EGO55_14330.
22. trans-Hex-2-enoyl-CoA <=> (S)-Hydroxyhexanoyl-CoA. (S)-Hydroxyhexanoyl-CoA <=> trans-Hex-2-enoyl-CoA + H2O (R04749, EC 4.2.1.17). Catalysed by enoyl-CoA hydratase: EGO55_12400; 3-hydroxyacyl-CoA dehydrogenase / enoyl-CoA hydratase / 3-hydroxybutyryl-CoA epimerase: EGO55_14325.
23. (S)-Hydroxyhexanoyl-CoA <=> 3-Oxohexanoyl-CoA. (S)-Hydroxyhexanoyl-CoA + NAD+ <=> 3-Oxohexanoyl-CoA + NADH + H+ (R04748, EC 1.1.1.35). Catalysed by 3-hydroxyacyl-CoA dehydrogenase / enoyl-CoA hydratase / 3-hydroxybutyryl-CoA epimerase: EGO55_14325; 3-hydroxyacyl-CoA dehydrogenase: EGO55_04535, EGO55_10070, EGO55_11525.
24. 3-Oxohexanoyl-CoA <=> Butanoyl-CoA + Acetyl-CoA. Acetyl-CoA + Butanoyl-CoA <=> CoA + 3-Oxohexanoyl-CoA (R01177, EC 2.3.1.16, 2.3.1.9). Catalysed by acetyl-CoA C-acetyltransferase: EGO55_03475, EGO55_05015, EGO55_05665, EGO55_09255, EGO55_13550, EGO55_13750, EGO55_13790, EGO55_14320, EGO55_20150.
25. Butanoyl-CoA <=> Crotonoyl-CoA. Butanoyl-CoA + FAD <=> FADH2 + Crotonoyl-CoA (R01175, EC 1.3.8.7). Catalysed by acyl-CoA dehydrogenase: EGO55_05650, EGO55_06395, EGO55_06615, EGO55_11530, EGO55_13925, EGO55_14280.
26. Crotonoyl-CoA <=> (S)-3-Hydroxybutanoyl-CoA. (S)-3-Hydroxybutanoyl-CoA <=> Crotonoyl-CoA + H2O (R03026, EC 4.2.1.17). Catalysed by enoyl-CoA hydratase: EGO55_12400; 3-hydroxyacyl-CoA dehydrogenase / enoyl-CoA hydratase / 3-hydroxybutyryl-CoA epimerase: EGO55_14325.
27. (S)-3-Hydroxybutanoyl-CoA <=> Acetoacetyl-CoA. (S)-3-Hydroxybutanoyl-CoA + NAD+ <=> Acetoacetyl-CoA + NADH + H+ (R01975, EC 1.1.1.35). Catalysed by 3-hydroxyacyl-CoA dehydrogenase / enoyl-CoA hydratase / 3-hydroxybutyryl-CoA epimerase: EGO55_14325; 3-hydroxyacyl-CoA dehydrogenase: EGO55_04535, EGO55_10070, EGO55_11525.
28. Acetoacetyl-CoA <=> Acetyl-CoA. 2 Acetyl-CoA <=> CoA + Acetoacetyl-CoA (R00238, EC 2.3.1.16, 2.3.1.9). Catalysed by acetyl-CoA C-acetyltransferase: EGO55_03475, EGO55_05015, EGO55_05665, EGO55_09255, EGO55_13550, EGO55_13750, EGO55_13790, EGO55_14320, EGO55_20150.

Fatty acid biosynthesis, initiation (module M00082, complete in this genome)
1. Acetyl-CoA => Malonyl-CoA. ATP + Acetyl-CoA + HCO3- <=> ADP + Orthophosphate + Malonyl-CoA (R00742, EC 6.4.1.2). Catalysed by acetyl-CoA carboxylase, biotin carboxylase subunit: accC (EGO55_15160); acetyl-CoA carboxylase carboxyl transferase subunit alpha: EGO55_01965; acetyl-CoA carboxylase carboxyl transferase subunit beta: EGO55_01560; acetyl-CoA carboxylase biotin carboxyl carrier protein: EGO55_15165; acetyl-CoA/propionyl-CoA/long-chain acyl-CoA carboxylase, biotin carboxylase, biotin carboxyl carrier protein: EGO55_06365.
2. Malonyl-CoA => Malonyl-[acyl-carrier protein]. Malonyl-CoA + Acyl-carrier protein <=> CoA + Malonyl-[acyl-carrier protein] (R01626, EC 2.3.1.39). Catalysed by [acyl-carrier-protein] S-malonyltransferase: fabD (EGO55_01305).
3. From the substrate of step 1: Acetyl-CoA => Acetyl-[acyl-carrier protein]. Reaction R01624. No gene is listed for this step.
4. Acetyl-[acyl-carrier protein] + Malonyl-[acyl-carrier protein] => Acetoacetyl-[acp]. Reaction R04355 (fabF), as in step 1 of module M00083.
  Alternative to steps 3-4: Acetyl-CoA + Malonyl-[acyl-carrier protein] => Acetoacetyl-[acp]. Acetyl-CoA + Malonyl-[acyl-carrier protein] <=> Acetoacetyl-[acp] + CoA + CO2 (R10707, EC 2.3.1.180). Catalysed by 3-oxoacyl-[acyl-carrier-protein] synthase III: EGO55_00355.

Further reactions
  Hexadecanoic acid => Palmitoyl-CoA. ATP + Hexadecanoic acid + CoA <=> AMP + Palmitoyl-CoA + Diphosphate (R01280, EC 6.2.1.3). Catalysed by long-chain-fatty-acid---CoA ligase: EGO55_08400, EGO55_08720, EGO55_18075.
  Hexadecanoyl-[acp] => 3-Oxostearoyl-[acp]. Hexadecanoyl-[acp] + Malonyl-[acyl-carrier protein] <=> 3-Oxostearoyl-[acp] + Acyl-carrier protein + CO2 (R07762, EC 2.3.1.179). Catalysed by 3-oxoacyl-[acyl-carrier-protein] synthase II: fabF.
  3-Oxostearoyl-[acp] => (3R)-3-Hydroxyoctadecanoyl-[acyl-carrier protein]. 3-Oxostearoyl-[acp] + NADPH + H+ <=> (3R)-3-Hydroxyoctadecanoyl-[acyl-carrier protein] + NADP+ (R07763, EC 1.1.1.100). Catalysed by 3-oxoacyl-[acyl-carrier protein] reductase: fabG, EGO55_04020, EGO55_06200, EGO55_14615, EGO55_15665.
  (3R)-3-Hydroxyoctadecanoyl-[acyl-carrier protein] => (2E)-Octadecenoyl-[acp]. (3R)-3-Hydroxyoctadecanoyl-[acyl-carrier protein] <=> (2E)-Octadecenoyl-[acp] + H2O (R07764, EC 2.3.1.-, 4.2.1.-). Catalysed by 3-hydroxyacyl-[acyl-carrier-protein] dehydratase: fabZ.
  (2E)-Octadecenoyl-[acp] => Octadecanoyl-[acyl-carrier protein]. (2E)-Octadecenoyl-[acp] + NADH + H+ <=> Octadecanoyl-[acyl-carrier protein] + NAD+ (R07765, EC 1.3.1.9). Catalysed by enoyl-[acyl-carrier protein] reductase I: fabI; enoyl-[acyl-carrier protein] reductase II: EGO55_15970.
  Links Stearoyl-CoA and Oleoyl-CoA. Stearoyl-CoA + 2 Ferrocytochrome b5 + Oxygen + 2 H+ <=> Oleoyl-CoA + 2 Ferricytochrome b5 + 2 H2O (R02222, EC 1.14.19.1). Catalysed by stearoyl-CoA desaturase (Delta-9 desaturase): EGO55_15880.

Modules complete in this genome
  beta-Oxidation, acyl-CoA synthesis (M00086)
  Fatty acid biosynthesis, initiation (M00082)
  Fatty acid biosynthesis, elongation (M00083)
  beta-Oxidation (M00087)
